Pentose phosphate pathway in Staphylococcus aureus subsp. aureus T0131
Subsystem of 1006543.3 (emmamglass/PATHGENN), a genome-scale metabolic model of Staphylococcus aureus subsp. aureus T0131. It holds 21 reactions and 28 genes.
The model file names no subsystems; reactions are grouped by the subsystem or pathway that their identifiers have in BiGG, VMH, KEGG or MetaCyc, so a group may be only a fragment of its pathway.
Identifiers like caer:CSV91_07250 are KEGG genes, often of other species, which seem to stand in for this genome's matching genes.

1. ATP:(R)-glycerate 2-phosphotransferase, EC 2.7.1.-, 2.7.1.165, 2.7.1.31
   Glycerate + ATP ⇌ 2-Phospho-D-glycerate + ADP + H+  (cytosol)
   Genes: caer:CSV91_07250 or sam:MW0704 or sau:SA2220

2. Phosphoglucomutase, EC 5.4.2.2, 5.4.2.7
   Ribose 1-phosphate ⇌ alpha-D-Ribose 5-phosphate  (cytosol)
   Genes: salx:SALLE_v1c03860 or sau:SA0134 or sac:SACOL2501

3. Transketolase, EC 2.2.1.1
   D-Xylulose5-phosphate + alpha-D-Ribose 5-phosphate ⇌ Glyceraldehyde3-phosphate + Sedoheptulose7-phosphate  (cytosol)
   Genes: apv:Apar_0129 or sau:SA1177

4. D-Fructose 6-phosphate:D-glyceraldehyde-3-phosphate glycolaldehyde transferase, EC 2.2.1.1
   D-Xylulose5-phosphate + D-Erythrose4-phosphate ⇌ Glyceraldehyde3-phosphate + 6-O-phosphonato-beta-D-fructofuranose  (cytosol)
   Genes: apv:Apar_0129 or sau:SA1177

5. Transaldolase, EC 2.2.1.2
   Glyceraldehyde3-phosphate + Sedoheptulose7-phosphate ⇌ D-fructose-6-phosphate + D-Erythrose4-phosphate  (cytosol)
   Genes: sah:SaurJH1_1868

6. 2-Deoxy-D-Ribose-5-Phosphate Acetaldehyde-Lyase (D-Glyceraldehyde-3-Phosphate-Forming), EC 4.1.2.4
   deoxyribose-5-phosphate ⇌ Acetaldehyde + Glyceraldehyde3-phosphate  (cytosol)
   Genes: sar:SAR0140 or sac:SACOL2129

7. D-Arabino-Hex-3-Ulose-6-Phosphate Isomerase, EC 5.3.1.27
   D-arabino-6-Phospho-hex-3-ulose ⇌ 6-O-phosphonato-beta-D-fructofuranose  (cytosol)
   Genes: sau:SA0529

8. 6-phosphoglucose dehydrogenase, EC 1.1.1.49
   NADP + beta-D-Glucose 6-phosphate ⇌ NADPH + H+ + 6-phospho-D-glucono-1-5-lactone  (cytosol)
   Genes: sau:SA1336

9. 6-Phosphogluconolactonase, EC 3.1.1.31
   6-phospho-D-glucono-1-5-lactone + H2O ⇌ H+ + 6-Phospho-D-gluconate  (cytosol)
   Genes: sam:MW1862

10. Gluconokinase, EC 2.7.1.12
   GLCN + ATP ⇌ 6-Phospho-D-gluconate + ADP + H+  (cytosol)
   Genes: sac:SACOL2515

11. Phosphogluconate Dehydrogenase (Decarboxylating), EC 1.1.1.351, 1.1.1.44
   NADP + 6-Phospho-D-gluconate ⇌ NADPH + CO2 + D-Ribulose5-phosphate  (cytosol)
   Genes: sau:SA1342 or mkr:MKOR_00050 or snu:SPNA45_01674

12. 5-phosphoribose isomerase, EC 5.3.1.6
   ribose-5-phosphate ⇌ D-Ribulose5-phosphate  (cytosol)
   Genes: tmt:Tmath_0186 or pcay:FRD00_24375 or sau:SA2127

13. Erythrose-4-Phosphate Epimerase, EC 5.1.3.1
   D-Ribulose5-phosphate ⇌ D-Xylulose5-phosphate  (cytosol)
   Genes: sau:SA1065

14. D-Arabino-Hex-3-Ulose-6-Phosphate Formaldehyde-Lyase (D-Ribulose-5-Phosphate-Forming), EC 4.1.2.43
   Formaldehyde + D-Ribulose5-phosphate ⇌ D-arabino-6-Phospho-hex-3-ulose  (cytosol)
   Genes: sau:SA0528

15. 2-Deoxy-D-ribose 1-phosphate 1,5-phosphomutase, EC 5.4.2.7
   deoxyribose-1-phosphate ⇌ deoxyribose-5-phosphate  (cytosol)
   Genes: sau:SA0134

16. Deoxyribokinase, EC 2.7.1.15
   ADP + H+ + deoxyribose-5-phosphate ⇌ Thyminose + ATP  (cytosol)
   Genes: mbj:KQ51_01759 or sar:SAR0266

17. Ribokinase, EC 2.7.1.15
   D-Ribose + ATP ⇌ ADP + H+ + ribose-5-phosphate  (cytosol)
   Genes: mbj:KQ51_01759 or sar:SAR0266

18. 5-phosphoribose pyrophosphorylase, EC 2.7.6.1
   ATP + ribose-5-phosphate ⇌ AMP + H+ + PRPP  (cytosol)
   Genes: sau:SA0458

19. beta-D-Glucose:NADP+ 1-oxoreductase, EC 1.1.1.119, 1.1.1.47
   NADP + beta-D-Glucose ⇌ NADPH + H+ + Gluconolactone  (cytosol)
   Genes: fpsz:AMR72_17290

20. D-Glucono-1,5-lactone lactonohydrolase, EC 3.1.1.17
   Gluconolactone + H2O ⇌ GLCN + H+  (cytosol)
   Genes: lyg:C1N55_02070

21. beta-D-Glucose:NAD+ 1-oxoreductase, EC 1.1.1.118, 1.1.1.47
   NAD + beta-D-Glucose ⇌ NADH + H+ + Gluconolactone  (cytosol)
   Genes: fpsz:AMR72_17290